Benzoate degradation in Acidovorax sp. Leaf84
Subsystem of Acidovorax_sp__Leaf84_SEED_model (roschlec/phdproject), a genome-scale metabolic model of Acidovorax sp. Leaf84. It holds 6 reactions and 9 genes.
The model file names no subsystems; reactions are grouped by the subsystem or pathway that their identifiers have in BiGG, VMH, KEGG or MetaCyc, so a group may be only a fragment of its pathway.

1. (S)-3-Hydroxybutanoyl-CoA:NADP+ oxidoreductase (rxn01452_c0), EC 1.1.1.157
   NADP + (S)-3-Hydroxybutyryl-CoA <-> NADPH + H+ + Acetoacetyl-CoA  (cytosol_0)
   Genes: (fig|1736240.5.peg.1887 or fig|1736240.5.peg.1648) or (fig|1736240.5.peg.1648 or fig|1736240.5.peg.1887)

2. Protocatechuate:oxygen 3,4-oxidoreductase (decyclizing) (rxn01192_c0), EC 1.13.11.3
   O2 + Protocatechuate -> 2 H+ + 3-Carboxy-cis,cis-muconate  (cytosol_0)
   Genes: fig|1736240.5.peg.4459

3. rxn03871 (rxn03871_c0), EC 3.1.2.-
   H2O + 2-Oxocyclohexane-1-carbonyl-CoA <-> 2 H+ + Pimeloyl-CoA  (cytosol_0)
   Genes: fig|1736240.5.peg.3820

4. 4-Carboxymuconolactone carboxy-lyase (rxn02483_c0), EC 4.1.1.44
   H+ + 4-Carboxymuconolactone -> CO2 + 3-oxoadipate-enol-lactone  (cytosol_0)
   Genes: fig|1736240.5.peg.2936 or fig|1736240.5.peg.4710

5. 4-Carboxymethylbut-3-en-4-olide enol-lactonohydrolase (rxn02144_c0), EC 3.1.1.24
   H2O + 3-oxoadipate-enol-lactone -> H+ + 3-Oxoadipate  (cytosol_0)
   Genes: fig|1736240.5.peg.3321

6. 4-oxalocrotonate tautomerase (rxn02788_c0), EC 5.3.2.-, 5.3.2.6
   2-Hydroxymuconate -> 4-Oxalocrotonate  (cytosol_0)
   Genes: fig|1736240.5.peg.317 or fig|1736240.5.peg.4136

Genes: fig|1736240.5.peg.1887, fig|1736240.5.peg.1648, fig|1736240.5.peg.4459, fig|1736240.5.peg.3820, fig|1736240.5.peg.2936, fig|1736240.5.peg.4710, fig|1736240.5.peg.3321, fig|1736240.5.peg.317, fig|1736240.5.peg.4136